One subsystem of 267212.13 (emmamglass/ProbioticsAndWomensHealth), a genome-scale metabolic model of Neisseria bacilliformis: 4 reactions and 6 genes.
The model file names no subsystems; reactions are grouped by the subsystem or pathway that their identifiers have in BiGG, VMH, KEGG or MetaCyc, so a group may be only a fragment of its pathway.
Identifiers like pse:NH8B_1273 are KEGG genes, often of other species, which seem to stand in for this genome's matching genes.

reaction | equation | compartment | EC | gene rule | PMID
Nitrile aminohydrolase | Cyanobenzene + 2 H2O <=> Benzoate + NH3 | cytosol | 3.5.5.1 | pse:NH8B_1273 | -
Acylamide aminohydrolase | Benzamide + H2O => NH3 + Benzoate | cytosol | 3.5.1.4 | vei:Veis_0353 or lagg:B0E33_10030 | -
vanillate:oxygen oxidoreductase (demethylating) | Vanillate + NADH + O2 + H+ => Formaldehyde + Protocatechuate + H2O + NAD | cytosol | 1.14.13.82 | nek:CGZ77_02070 or tbn:TBH_C0171 | -
4-Hydroxybenzoate Carboxy-Lyase (Phenol-Forming) | 4-Hydroxybenzoate + H+ => Phenol + CO2 | cytosol | 4.1.1.61 | nek:CGZ77_05400 | -

Genes: pse:NH8B_1273, vei:Veis_0353, lagg:B0E33_10030, nek:CGZ77_02070, tbn:TBH_C0171, nek:CGZ77_05400

Subsystem: Aminobenzoate degradation